Riboflavin metabolism in Anaerostipes hadrus
Subsystem of 245018.3 (emmamglass/ProbioticsAndWomensHealth), a genome-scale metabolic model of Anaerostipes hadrus. It holds 10 reactions and 24 genes.
The model file names no subsystems; reactions are grouped by the subsystem or pathway that their identifiers have in BiGG, VMH, KEGG or MetaCyc, so a group may be only a fragment of its pathway.
The model names genes by KEGG entries, such as swa:A284_08860. These are probably homologs, not this organism's own genes.

- 5-Amino-6--5-phosphoribitylaminouracil + H2O -> 4--1-D-Ribitylamino-5-aminouracil + Phosphate in the cytosol. 5-amino-6-(5-phosphoribitylamino)uracil phosphatase (EC 3.1.3.-, 3.1.3.104), encoded by swa:A284_08860 or bco:Bcell_4192 or bht:DIC78_13130 or afl:Aflv_2156 or baci:B1NLA3E_08120 or bacq:DOE78_13135 or bgy:BGLY_1231 or baco:OXB_1790 or bby:CY96_14800 or sje:AAV35_009285 or echg:FY206_08315 or tur:AT726_03085 or vhl:BME96_15615 or pdg:BCM40_04650 or ptl:AOT13_15145 or vir:X953_14260 or erm:EYR00_04730.
- 4--1-D-Ribitylamino-5-aminouracil + 3-4-dihydroxy-2-butanone4-phosphate -> 2 H2O + Phosphate + H+ + 6-7-Dimethyl-8--1-D-ribityllumazine in the cytosol. 5-amino-6-(D-ribitylamino)uracil butanedionetransferase (EC 2.5.1.78), encoded by bprl:CL2_25280.
- 2 6-7-Dimethyl-8--1-D-ribityllumazine + H+ -> Riboflavin + 4--1-D-Ribitylamino-5-aminouracil in the cytosol. 6,7-Dimethyl-8-(1-D-ribityl)lumazine:6,7-dimethyl-8-(1-D-ribityl) (EC 2.5.1.9), encoded by bprl:CL2_25260.
- ATP + Riboflavin <-> ADP + FMN in the cytosol. ATP:riboflavin 5'-phosphotransferase (EC 2.7.1.26), encoded by sbr:SY1_23010 or bprl:CL2_02750.
- FMN + H2O -> Riboflavin + Phosphate + H+ in the cytosol. Fmn Hydrolase (EC 3.1.3.-, 3.1.3.102, 3.1.3.2), encoded by mup:A0256_03895 or echg:FY206_08315 or erm:EYR00_04730.
- ATP + FMN -> PPi + FAD in the cytosol. ATP:FMN adenylyltransferase (EC 2.7.7.2), encoded by sbr:SY1_23010 or bprl:CL2_02750.
- NADP + 5-Amino-6--5-phosphoribitylaminouracil <-> NADPH + H+ + 5-Amino-6--5-phosphoribosylaminouracil in the cytosol. 5-Amino-6-(5-Phosphoribitylamino)Uracil:Nadp+ 1'-Oxidoreductase (EC 1.1.1.193), encoded by arf:AR1Y2_0783.
- D-Ribulose5-phosphate -> 3-4-dihydroxy-2-butanone4-phosphate + Formate + H+ in the cytosol. 3,4-Dihydroxy-2-butanone 4-phosphate synthase (EC 4.1.99.12), encoded by bprl:CL2_25270.
- 3 H2O + GTP -> PPi + Formate + 3 H+ + 2,5-Diamino-6-(5'-phosphoribosylamino)-4-pyrimidineone in the cytosol. GTP 7,8-8,9-dihydrolase (diphosphate-forming) (EC 3.5.4.25), encoded by bprl:CL2_25270.
- 2,5-Diamino-6-(5'-phosphoribosylamino)-4-pyrimidineone + H2O + H+ -> 5-Amino-6--5-phosphoribosylaminouracil + NH3 in the cytosol. 2,5-Diamino-6-hydroxy-4-(5-phosphoribosylamino)-pyrimidine 2-aminohydrolase (EC 3.5.4.26), encoded by arf:AR1Y2_0783.